AGORA2 Sarcina nov ERR2230149: Reactions with no subsystem
Organism: Sarcina nov ERR2230149
7 reactions and 8 genes.

1. ATP synthase (four protons for one ATP), EC 3.6.3.14
   ADP [cytosol] + 4 H+ [extracellular space] + phosphate [cytosol] => ATP [cytosol] + H2O [cytosol] + 3 H+ [cytosol]
   Genes: ERR2230149.contigs.RAST.CDS.2973 and ERR2230149.contigs.RAST.CDS.2971 and unknown genes and ERR2230149.contigs.RAST.CDS.2972 and unknown gene and ERR2230149.contigs.RAST.CDS.2974 and unknown gene and ERR2230149.contigs.RAST.CDS.2975

2. hydrogen:ferredoxin oxidoreductase, EC 1.12.7.2
   Reduced ferredoxin => Oxidized ferredoxin + Hydrogen  (cytosol)

3. Nitrate reductase (Ubiquinol-8), EC 1.7.99.4
   2 H+ [cytosol] + Nitrate [cytosol] + Ubiquinol-8 [cytosol] => H2O [cytosol] + 2 H+ [extracellular space] + Nitrite [cytosol] + Ubiquinone-8 [cytosol]
   Genes: ERR2230149.contigs.RAST.CDS.2587

4. nitrite Reductase (NADH), EC 1.7.1.15
   5 H+ + 3 NADH + Nitrite => 2 H2O + 3 NAD+ + Ammonium  (cytosol)
   Genes: ERR2230149.contigs.RAST.CDS.2586 or ERR2230149.contigs.RAST.CDS.2585 or unknown genes and ERR2230149.contigs.RAST.CDS.2587)

5. Nitrite reductase (NADP), EC 1.7.1.4
   5 H+ + 3 NADPH + Nitrite => 2 H2O + 3 NADP+ + Ammonium  (cytosol)
   Genes: ERR2230149.contigs.RAST.CDS.2586 or ERR2230149.contigs.RAST.CDS.2585

6. Nitrate reductase (Menaquinol-8), EC 1.7.99.4
   2 H+ [cytosol] + Menaquinol 8 [cytosol] + Nitrate [cytosol] => H2O [cytosol] + 2 H+ [extracellular space] + Menaquinone 8 [cytosol] + Nitrite [cytosol]
   Genes: ERR2230149.contigs.RAST.CDS.2587

7. bio1
   0.0030965 10-Formyltetrahydrofolate + 0.0030965 2-Demethylmenaquinone 8 + 0.0030965 5-Methyltetrahydrofolate + 0.0030965 acyl carrier protein + 0.025011 Peptidoglycan polymer (n subunits) + 0.0030965 Adenosylcobalamin + 0.42793 L-alanine + 0.0030965 S-Adenosyl-L-methionine + 0.2467 L-arginine + 0.20083 L-asparagine + 0.20083 L-aspartate + 40.1102 ATP + 0.0030965 calcium(2+) + 0.0030965 Chloride + 0.010648 cardiolipin (tetraoctadecanoyl, n-C18:0) + 0.010648 cardiolipin (14-methyl-hexadecanoyl, anteiso-C17) + 0.010648 cardiolipin (15-methyl-hexadecanoyl, iso-C17) + 0.0030965 CoA + 0.0030965 Co2+ + 0.084104 CTP + 0.0030965 Cu2+ + 0.076147 L-cysteine + 0.023048 dATP + 0.0090002 dCTP + 0.0090002 dGTP + DNA replication + 0.023048 dTTP + 0.0030965 FAD + 0.0030965 Fe2+ + 0.0030965 Fe3+ + 0.21909 L-glutamine + 0.21909 L-glutamate + 0.50987 Glycine + 0.001806 glycerol teichoic acid (n=45), linked, unsubstituted + 0.001806 glycerol teichoic acid (n=45), linked, D-ala substituted + 0.001806 glycerol teichoic acid (n=45), linked, glucose substituted + 0.0030965 Reduced glutathione + 0.13541 GTP + 35.5403 H2O + 0.079264 L-histidine + 0.2418 L-isoleucine + 0.0030965 potassium + 0.37539 L-leucine + 0.28544 L-lysine + 0.1278 L-methionine + 0.0030965 magnesium + 0.0030965 Mn2+ + 0.0030965 Menaquinone 8 + 0.0030965 NAD+ + 0.0030965 NADP+ + 0.010648 phosphatidylethanolamine (dioctadecanoyl, n-C18:0) + 0.010648 Phosphatidylethanolamine (14-methyl-hexadecanoyl, anteiso-C17) + 0.010648 Phosphatidylethanolamine (15-methyl-hexadecanoyl, iso-C17) + 0.010648 Phosphatidylglycerol (dioctadecanoyl, n-C18:0) + 0.010648 Phosphatidylglycerol (14-methyl-hexadecanoyl, anteiso-C17) + 0.010648 Phosphatidylglycerol (15-methyl-hexadecanoyl, iso-C17) + 0.15452 L-phenylalanine + 0.0030965 Protoheme + 0.18435 L-proline + Protein biosynthesis + 0.0030965 Putrescine + 0.0030965 Pyridoxal 5-phosphate + 0.0030965 Ubiquinone-8 + 0.0030965 Riboflavin + RNA transcription + 0.17946 L-serine + 0.0030965 Siroheme + 0.0030965 sulfate + 0.0030965 Spermidine + 0.001885 minor teichoic acid (acetylgalactosamine glucose phosphate, n=30) + 0.0030965 5,6,7,8-Tetrahydrofolate + 0.0030965 Thiamine diphosphate + 0.21107 L-threonine + 0.047202 L-tryptophan + 0.12068 L-tyrosine + 0.025011 Undecaprenyl diphosphate + 0.090832 UTP + 0.35223 L-valine + 0.0030965 Zinc => 0.025011 Peptidoglycan polymer (n-1 subunits) + 40 ADP + 0.0030965 apoprotein + Produced biomass + 0.0030965 Cobinamide + 0.0030965 5,6-Dimethylbenzimidazole + 40 H+ + 39.9969 phosphate + 0.48462 Diphosphate  (cytosol)